One subsystem of AGORA2 Bifidobacterium angulatum DSM 20098, a genome-scale metabolic model of Bifidobacterium angulatum DSM 20098, version 2.01: 16 reactions and 18 genes.

- 5 Methyltetrahydropteroyltri L glutamate + S-Adenosyl-L-homocysteine + proton <-> S-Adenosyl-L-methionine + Tetrahydropteroyltri L glutamate in the cytosol. Methyltransferase (EC 2.1.1.-), encoded by 518635.5.peg.857.
- S-Adenosyl-L-homocysteine + Water <-> Adenine + S-Ribosyl-L-homocysteine in the cytosol. S-adenosylhomocysteine nucleosidase reversible (EC 3.2.2.9), encoded by 518635.5.peg.1484.
- S-Ribosyl-L-homocysteine -> 4,5-dihydroxy-2,3-pentanedione + L-homocysteine in the cytosol. S-ribosylhomocysteine cleavage enzyme (EC 4.4.1.21), encoded by 518635.5.peg.1322.
- O-Acetyl-L-homoserine + Reduced thioredoxin + thiosulfate(2-) <-> Acetate + proton + L-homocysteine + Sulfite + Oxidized thioredoxin in the cytosol. O-Acetyl-L-homoserine acetate-lyase (EC 2.5.1.49), encoded by 518635.7.peg.1583 or 518635.5.peg.1107.
- O-Acetyl-L-serine + Reduced thioredoxin + thiosulfate(2-) <-> Acetate + L-cysteine + proton + Sulfite + Oxidized thioredoxin in the cytosol. cysteine synthase (Thiosulfate) (EC 2.5.1.47), encoded by 518635.5.peg.575.
- L-cysteine + Water -> Hydrogen sulfide + Ammonium + Pyruvate in the cytosol. Cysteine Desulfhydrase (EC 4.4.1.1), encoded by 518635.5.peg.576.
- O-Acetyl-L-homoserine + Hydrogen sulfide -> Acetate + proton + L-homocysteine in the cytosol. O-acetylhomoserine (thiol)-lyase (EC 2.5.1.49), encoded by 518635.7.1583.peg or 518635.7.989.peg.
- L-homocysteine + L-serine -> L-cystathionine + Water in the cytosol. Cystathionine Beta-Synthase (EC 4.2.1.22), encoded by 518635.7.453_8.peg.
- L-cystathionine + Water -> 2-Oxobutanoate + L-cysteine + Ammonium in the cytosol. Cystathionine G-Lyase (EC 4.4.1.1), encoded by 518635.5.peg.576.
- L-cystathionine + Water -> L-homocysteine + Ammonium + Pyruvate in the cytosol. cystathionine b-lyase (EC 4.4.1.8), encoded by 518635.7.403_18.peg.
- 5 Methyltetrahydropteroyltri L glutamate + L-homocysteine -> L-methionine + Tetrahydropteroyltri L glutamate in the cytosol. 5 methyltetrahydropteroyltriglutamate homocysteine S methyltransferase (EC 2.1.1.14), encoded by 518635.7.738_18.peg.
- ATP + Water + L-methionine -> S-Adenosyl-L-methionine + hydrogenphosphate + Diphosphate in the cytosol. Methionine Adenosyltransferase (EC 2.5.1.6), encoded by 518635.5.peg.589.
- O-Acetyl-L-serine + Hydrogen sulfide -> Acetate + L-cysteine + proton in the cytosol. cysteine synthase (EC 2.5.1.47), encoded by 518635.7.453_8.peg.
- Hydrogen sulfide + O-Succinyl-L-homoserine -> proton + L-homocysteine + Succinate in the cytosol. O-succinylhomoserine lyase (H2S), irreversible (EC 4.2.99.9), encoded by 518635.5.peg.1107 or 518635.5.peg.1574.
- L-homoserine + Succinyl-CoA -> Coenzyme A + O-Succinyl-L-homoserine in the cytosol. homoserine O-succinyltransferase (EC 2.3.1.46), encoded by 518635.7.333.peg.
- Acetyl-CoA + L-serine -> O-Acetyl-L-serine + Coenzyme A in the cytosol. Serine acetyltransferase (EC 2.3.1.30), encoded by 518635.7.1569_4.peg or 518635.7.1611_4.peg or 518635.7.194_4.peg.

Subsystem: Methionine and cysteine metabolism